# Cardiolipin Biosynthesis CL(i-15:0/18:2(9Z,11Z)/i-24:0/25:0) (SMP0324396, PW330084)

Organism: Mus musculus
Category: Metabolite Pathway / Metabolic
Propagated by homology from PW244225

## Description
Cardiolipin (CL) is an important component of the inner mitochondrial membrane where it constitutes about 20% of the total lipid composition. It is essential for the optimal function of numerous enzymes that are involved in mitochondrial energy metabolism (Wikipedia). Cardiolipin biosynthesis occurs mainly in the mitochondria, but there also exists an alternative synthesis route for CDP-diacylglycerol that takes place in the endoplasmic reticulum. This second route may supplement this pathway. All membrane-localized enzymes are coloured dark green in the image. First, dihydroxyacetone phosphate (or glycerone phosphate) from glycolysis is used by the cytosolic enzyme glycerol-3-phosphate dehydrogenase [NAD(+)] to synthesize sn-glycerol 3-phosphate. Second, the mitochondrial outer membrane enzyme glycerol-3-phosphate acyltransferase esterifies an acyl-group to the sn-1 position of sn-glycerol 3-phosphate to form 1-acyl-sn-glycerol 3-phosphate (lysophosphatidic acid or LPA). Third, the enzyme 1-acyl-sn-glycerol-3-phosphate acyltransferase converts LPA into phosphatidic acid (PA or 1,2-diacyl-sn-glycerol 3-phosphate) by esterifying an acyl-group to the sn-2 position of the glycerol backbone. PA is then transferred to the inner mitochondrial membrane to continue cardiolipin synthesis. Fourth, magnesium-dependent phosphatidate cytidylyltransferase catalyzes the conversion of PA into CDP-diacylglycerol. Fifth, CDP-diacylglycerol--glycerol-3-phosphate 3-phosphatidyltransferase synthesizes phosphatidylglycerophosphate (PGP). Sixth, phosphatidylglycerophosphatase and protein-tyrosine phosphatase dephosphorylates PGP to form phosphatidylglycerol (PG). Last, cardiolipin synthase catalyzes the synthesis of cardiolipin by transferring a phosphatidyl group from a second CDP-diacylglycerol to PG. It requires a divalent metal cation cofactor.

## Reactions among these elements
1. Dihydroxyacetone phosphate + NADH => Glycerol 3-phosphate + NAD; catalyst: Glycerol-3-phosphate dehydrogenase [NAD(+)], cytoplasmic (Gpd1)
2. Isopentadecanoyl-CoA + Glycerol 3-phosphate => Coenzyme A + LysoPA(i-15:0/0:0); catalyst: Glycerol-3-phosphate acyltransferase

## Proteins
Glycerol-3-phosphate dehydrogenase [NAD(+)], cytoplasmic (Gpd1, P13707); Glycerol-3-phosphate dehydrogenase [NAD(+)], cytoplasmic (Gpd1, Q5DTS5); 1-Acyl-sn-glycerol-3-phosphate acyltransferase epsilon (Agpat5, Q9D1E8); 1-acyl-sn-glycerol-3-phosphate acyltransferase epsilon (Agpat5, Q8CGN6); Phosphatidate cytidylyltransferase 2 (Cds2, Q99L43); Phosphatidate cytidylyltransferase 2 (Cds2, Q6NSU1); CDP-diacylglycerol--glycerol-3-phosphate 3-phosphatidyltransferase, mitochondrial (Pgs1, Q8BHF7); CDP-diacylglycerol--glycerol-3-phosphate 3-phosphatidyltransferase, mitochondrial (Pgs1, Q8R4R7); Phosphatidylglycerophosphatase and protein-tyrosine phosphatase 1 (Ptpmt1, Q66GT5); Phosphatidylglycerophosphatase and protein-tyrosine phosphatase 1 (Ptpmt1, Q9D622); Glycerol-3-phosphate acyltransferase; Cardiolipin synthase

## Genes in the diagram
Gpam, Crls1

## Metabolites
(9Z,11Z)-Octadecadienoyl-CoA; CDP-DG(i-15:0/18:2(9Z,11Z)); Coenzyme A; Cytidine monophosphate; Cytidine triphosphate; Dihydroxyacetone phosphate; Glycerol 3-phosphate; Hydrogen Ion; Isopentadecanoyl-CoA; LysoPA(i-15:0/0:0); NAD; NADH; PG(16:0/16:0); Phosphate; Pyrophosphate; Water

## References
PMID 3027100, PMID 3755721, PMID 3015943, PMID 1721057, PMID 16682971, PMID 16141072